workspaceFinalTests12thSep (franciscozorrilla/Chalmers-iGEM2018): Vitamin B6 metabolism
Organism: an organism or community that the file does not name
8 reactions and 5 genes.

1. 4-hydroxy-L-threonine synthase, EC 4.2.3.1
   4-(phosphonooxy)-L-threonine + H2O → 4-hydroxy-L-threonine + phosphate  (system)
   Genes: KQC45228.1
   Note: Reaction included by getModelFromHomology

2. phosphoserine transaminase, EC 2.6.1.52
   3-phospho-hydroxypyruvate + L-glutamate → 2-oxoglutarate + 3-phospho-serine  (system)
   Genes: KQC40978.1
   Note: Reaction included by getModelFromHomology

3. pyridoxamine 5'-phosphate oxidase, EC 1.4.3.5
   H2O + oxygen + pyridoxamine 5'-phosphate → ammonium + hydrogen peroxide + pyridoxal 5'-phosphate  (system)
   Genes: KQC45451.1
   Note: Reaction included by getModelFromHomology

4. pyridoxine 5'-phosphate oxidase, EC 1.4.3.5
   oxygen + pyridoxine 5'-phosphate ⇌ hydrogen peroxide + pyridoxal 5'-phosphate  (system)
   Genes: KQC45451.1
   Note: Reaction included by getModelFromHomology

5. pyridoxine oxidase, EC 1.4.3.5
   oxygen + pyridoxine → hydrogen peroxide + pyridoxal  (system)
   Genes: KQC45451.1
   Note: Reaction included by getModelFromHomology

6. pyridoxal oxidase, EC 1.4.3.5
   ammonium + 2 H2O + 0.5 oxygen + pyridoxal → 2 hydrogen peroxide + pyridoxamine  (system)
   Genes: KQC45451.1
   Note: Reaction included by getModelFromHomology

7. threonine synthase, EC 4.2.3.1
   H2O + O-phospho-L-homoserine → L-threonine + phosphate  (system)
   Genes: KQC45228.1
   Note: Reaction included by getModelFromHomology

8. pyridoxine kinase, EC 2.7.1.35
   ATP + pyridoxine → ADP + H+ + pyridoxine 5'-phosphate  (system)
   Genes: KQC41328.1 or KQC44286.1
   Note: Reaction included by getModelFromHomology

Genes: KQC45228.1, KQC40978.1, KQC45451.1, KQC41328.1, KQC44286.1